Peptidoglycan biosynthesis in Pseudomonas aeruginosa PAO1
Subsystem of genome-scale metabolic model for Pseudomonas aeruginosa PAO1 (medeirosfilho1/Integration-paeruginosa), a genome-scale metabolic model of Pseudomonas aeruginosa PAO1. It holds 60 reactions and 40 genes.

- L-Glutamate <=> D-Glutamate in the cytosol. L-Glutamate racemase (EC 5.1.1.3), encoded by murI [PA4662]. PROTEIN_ASSOCIATION: MurI
PROTEIN_CLASS: 5.1.1.3
SOURCE: iMO1056|Opt208964
DGR: 0
DGR_ERROR: 2
KEGG: R00260
METACYC: GLUTRACE-RXN.c
BIGG: GLUR
IMO1056: GLUR
KEGG_PATHWAY: D-Glutamine and D-glutamate metabolism
METACYC_PATHWAY: Acetylmuramoyl-Pentapeptide-Biosynthesis|Antibiotic-Resistance|Biosynthesis|Cell-Structure-Biosynthesis|Cell-Wall-Biosynthesis|Detoxification|PEPTIDOGLYCANSYN-PWY|PWY-5265|PWY-6385|PWY-6386|PWY-6387|PWY-6470|PWY-6471|Peptidoglycan-Biosynthesis
MODELSEED_PATHWAY: Scenario:Glutamine, Glutamate, Aspartate and Asparagine Biosynthesis/Oxaloacetate to Aspartate;Scenario:Glutam
- ATP + D-Glutamate + UDP-N-acetylmuramoyl-L-alanine => ADP + Phosphate + H+ + UDP-N-acetylmuramoyl-L-alanyl-D-glutamate in the cytosol. UDP-N-acetylmuramoyl-L-alanine:D-glutamate ligase(ADP-forming) (EC 6.3.2.9), encoded by murD [PA4414]. PROTEIN_ASSOCIATION: MurD
PROTEIN_CLASS: 6.3.2.9
SOURCE: iMO1056|Opt208964
DGR: -6.35
DGR_ERROR: 0.86
KEGG: R02783
METACYC: UDP-NACMURALA-GLU-LIG-RXN.c
BIGG: UAMAGS
IMO1056: UAMAGS
KEGG_PATHWAY: D-Glutamine and D-glutamate metabolism|Peptidoglycan biosynthesis
METACYC_PATHWAY: Acetylmuramoyl-Pentapeptide-Biosynthesis|Antibiotic-Resistance|Biosynthesis|Cell-Structure-Biosynthesis|Cell-Wall-Biosynthesis|Detoxification|PEPTIDOGLYCANSYN-PWY|PWY-5265|PWY-6385|PWY-6386|PWY-6387|PWY-6470|PWY-6471|Peptidoglycan-Biosynthesis
MODELSEED_PATHWAY: Scenario:Peptidoglycan Biosynthesis 2/UDP N acetylglucosami
- ATP + meso-2,6-Diaminopimelate + UDP-N-acetylmuramoyl-L-alanyl-D-glutamate => ADP + Phosphate + H+ + UDP-N-acetylmuramoyl-L-alanyl-D-gamma-glutamyl-meso-2-6-diaminopimelate in the cytosol. UDP-N-acetylmuramoyl-L-alanyl-D-glutamate:meso-2,6- (EC 6.3.2.13), encoded by murE [PA4417]. PROTEIN_ASSOCIATION: MurE
PROTEIN_CLASS: 6.3.2.13
SOURCE: iMO1056|Opt208964
DGR: -6.35
DGR_ERROR: 0.86
KEGG: R02788
METACYC: UDP-NACMURALGLDAPLIG-RXN.c
BIGG: UAAGDS
IMO1056: UAAGDS
KEGG_PATHWAY: Lysine biosynthesis|Peptidoglycan biosynthesis
METACYC_PATHWAY: Acetylmuramoyl-Pentapeptide-Biosynthesis|Biosynthesis|Cell-Structure-Biosynthesis|Cell-Wall-Biosynthesis|PEPTIDOGLYCANSYN-PWY|PWY-6385|PWY-6387|Peptidoglycan-Biosynthesis
MODELSEED_PATHWAY: Scenario:Peptidoglycan Biosynthesis 2/UDP N acetylglucosamine to UDP N acetylmuramate;Scenario:Peptidoglycan Biosynthesis 2/UDP N acetylmuramate to UDP
- ATP + Ala-Ala + UDP-N-acetylmuramoyl-L-alanyl-D-gamma-glutamyl-meso-2-6-diaminopimelate => ADP + Phosphate + H+ + UDP-N-acetylmuramoyl-L-alanyl-D-glutamyl-6-carboxy-L-lysyl-D-alanyl- D-alanine in the cytosol. UDP-N-acetylmuramoyl-L-alanyl-D-glutamyl-meso-2,6- (EC 6.3.2.10, 6.3.2.15), encoded by murF [PA4416]. PROTEIN_ASSOCIATION: MurF
PROTEIN_CLASS: 6.3.2.10
SOURCE: Opt208964
DGR: -6.35
DGR_ERROR: 0.86
KEGG: R04617
METACYC: UDP-NACMURALGLDAPAALIG-RXN.c
BIGG: UGMDDS
IMO1056: UGMDDS
KEGG_PATHWAY: Lysine biosynthesis|Peptidoglycan biosynthesis
METACYC_PATHWAY: Acetylmuramoyl-Pentapeptide-Biosynthesis|Biosynthesis|Cell-Structure-Biosynthesis|Cell-Wall-Biosynthesis|PEPTIDOGLYCANSYN-PWY|PWY-6385|PWY-6387|Peptidoglycan-Biosynthesis
MODELSEED_PATHWAY: Scenario:Peptidoglycan Biosynthesis 2/UDP N acetylglucosamine to UDP N acetylmuramate;Scenario:Peptidoglycan Biosynthesis 2/UDP N acetylmuramate to UDP N ace
- UMP + Undecaprenyl-diphospho-N-acetylmuramoyl-L-alanyl-D-glutamyl-meso-2-6-diaminopimeloyl-D-alanyl-D-alanine <=> Undecaprenylphosphate + UDP-N-acetylmuramoyl-L-alanyl-D-glutamyl-6-carboxy-L-lysyl-D-alanyl- D-alanine in the cytosol. UDPMurAc(oyl-L-Ala-D-gamma-Glu-L-Lys-D-Ala-D-Ala):undecaprenyl- (EC 2.7.8.13), encoded by mraY [PA4415]. PROTEIN_ASSOCIATION: MraY
PROTEIN_CLASS: 2.7.8.13
SOURCE: iMO1056|Opt208964
DGR: 0
DGR_ERROR: 2
KEGG: R05630
METACYC: PHOSNACMURPENTATRANS-RXN.c
BIGG: PAPPT3
IMO1056: PAPPT3
KEGG_PATHWAY: Peptidoglycan biosynthesis
METACYC_PATHWAY: Biosynthesis|Cell-Structure-Biosynthesis|Cell-Wall-Biosynthesis|PEPTIDOGLYCANSYN-PWY|Peptidoglycan-Biosynthesis
MODELSEED_PATHWAY: Scenario:Peptidoglycan Biosynthesis 2/UDP N acetylglucosamine to UDP N acetylmuramate;Scenario:Peptidoglycan Biosynthesis 2/UDP N acetylmuramate to UDP N acetylmuramoyl plus more
REFERENCES: null
- UMP + MurAc(oyl-L-Ala-D-gamma-Glu-L-Lys-D-Ala-D-Ala)-diphospho- undecaprenol <=> Undecaprenylphosphate + UDPMurAc(oyl-L-Ala-D-gamma-Glu-L-Lys-D-Ala-D-Ala) in the cytosol. UDPMurAc(oyl-L-Ala-D-gamma-Glu-L-Lys-D-Ala-D-Ala):undecaprenyl- (EC 2.7.8.13), encoded by mraY [PA4415]. PROTEIN_ASSOCIATION: MraY
PROTEIN_CLASS: 2.7.8.13
SOURCE: Opt208964
DGR: 0
DGR_ERROR: 2
KEGG: R05629
METACYC: null
BIGG: PAPPT2
IMO1056: null
KEGG_PATHWAY: Peptidoglycan biosynthesis
METACYC_PATHWAY: null
MODELSEED_PATHWAY: Scenario:Peptidoglycan Biosynthesis 2/UDP N acetylglucosamine to UDP N acetylmuramate;Scenario:Peptidoglycan Biosynthesis 2/UDP N acetylmuramate to UDP N acetylmuramoyl plus more
REFERENCES: null
- Phosphate + H+ + UDP-N-acetylglucosamine enolpyruvate <=> UDP-N-acetylglucosamine + Phosphoenolpyruvate in the cytosol. Phosphoenolpyruvate:UDP-N-acetyl-D-glucosamine (EC 2.5.1.7), encoded by murA [PA4450]. PROTEIN_ASSOCIATION: MurA
PROTEIN_CLASS: 2.5.1.7
SOURCE: iMO1056|Opt208964
DGR: 10.33
DGR_ERROR: 0.68
KEGG: R00660
METACYC: UDPNACETYLGLUCOSAMENOLPYRTRANS-RXN.c
BIGG: UAGCVT
IMO1056: UAGCVT
KEGG_PATHWAY: Amino sugar and nucleotide sugar metabolism|Peptidoglycan biosynthesis
METACYC_PATHWAY: Acetylmuramoyl-Pentapeptide-Biosynthesis|Antibiotic-Resistance|Biosynthesis|Cell-Structure-Biosynthesis|Cell-Wall-Biosynthesis|Detoxification|PEPTIDOGLYCANSYN-PWY|PWY-5265|PWY-6385|PWY-6386|PWY-6387|PWY-6470|PWY-6471|Peptidoglycan-Biosynthesis
MODELSEED_PATHWAY: Scenario:UDP-N-acetylmuramate from Fructose-6
- UDP + Undecaprenyl-diphospho-N-acetylmuramoyl--N-acetylglucosamine-L-ala-D-glu-meso-2-6-diaminopimeloyl-D-ala-D-ala <=> UDP-N-acetylglucosamine + Undecaprenyl-diphospho-N-acetylmuramoyl-L-alanyl-D-glutamyl-meso-2-6-diaminopimeloyl-D-alanyl-D-alanine in the cytosol. UDP-N-acetylglucosamine-N-acetylmuramyl-(pentapeptide)pyrophosphoryl-undecaprenol N-acetylglucosamine transferase (EC 2.4.1.227), encoded by murG [PA4412]. PROTEIN_ASSOCIATION: MurG
PROTEIN_CLASS: 2.4.1.227
SOURCE: iMO1056|Opt208964
DGR: -1.7
DGR_ERROR: 0.63
KEGG: R05032
METACYC: null
BIGG: null
IMO1056: UAGPT3
KEGG_PATHWAY: Peptidoglycan biosynthesis
METACYC_PATHWAY: null
MODELSEED_PATHWAY: Scenario:Peptidoglycan Biosynthesis 2/UDP N acetylglucosamine to UDP N acetylmuramate;Scenario:Peptidoglycan Biosynthesis 2/UDP N acetylmuramate to UDP N acetylmuramoyl plus more
REFERENCES: null
- UDP + Undecaprenyl-diphospho-N-acetylmuramoyl-(N-acetylglucosamine)-L-alanyl-gamma-D-glutamyl-L-lysyl-D-alanyl-D-alanine <=> UDP-N-acetylglucosamine + MurAc(oyl-L-Ala-D-gamma-Glu-L-Lys-D-Ala-D-Ala)-diphospho- undecaprenol in the cytosol. UDP-N-acetylglucosamine-N-acetylmuramyl-(pentapeptide)pyrophosphoryl-undecaprenol N-acetylglucosamine transferase (EC 2.4.1.227), encoded by murG [PA4412]. PROTEIN_ASSOCIATION: MurG
PROTEIN_CLASS: 2.4.1.227
SOURCE: Opt208964
DGR: -1.7
DGR_ERROR: 0.63
KEGG: R05662
METACYC: null
BIGG: UAGPT2
IMO1056: null
KEGG_PATHWAY: Peptidoglycan biosynthesis
METACYC_PATHWAY: null
MODELSEED_PATHWAY: Scenario:Peptidoglycan Biosynthesis 2/UDP N acetylglucosamine to UDP N acetylmuramate;Scenario:Peptidoglycan Biosynthesis 2/UDP N acetylmuramate to UDP N acetylmuramoyl plus more
REFERENCES: null
- NADPH + H+ + UDP-N-acetylglucosamine enolpyruvate => NADP + UDP-MurNAc in the cytosol. UDP-N-acetylmuramate:NADP+ oxidoreductase (EC 1.1.1.158, 1.3.1.98), encoded by murB [PA2977]. PROTEIN_ASSOCIATION: MurB
PROTEIN_CLASS: 1.3.1.98
SOURCE: iMO1056|Opt208964
DGR: 15.33
DGR_ERROR: 1.2
KEGG: R03192
METACYC: UDPNACETYLMURAMATEDEHYDROG-RXN.c
BIGG: UAPGR
IMO1056: UAPGR
KEGG_PATHWAY: Amino sugar and nucleotide sugar metabolism|Peptidoglycan biosynthesis
METACYC_PATHWAY: Acetylmuramoyl-Pentapeptide-Biosynthesis|Antibiotic-Resistance|Biosynthesis|Cell-Structure-Biosynthesis|Cell-Wall-Biosynthesis|Detoxification|PEPTIDOGLYCANSYN-PWY|PWY-5265|PWY-6385|PWY-6386|PWY-6387|PWY-6470|PWY-6471|Peptidoglycan-Biosynthesis
MODELSEED_PATHWAY: Scenario:UDP-N-acetylmuramate from Fructose-6-phosp
- ATP + L-Alanine + UDP-MurNAc => ADP + Phosphate + H+ + UDP-N-acetylmuramoyl-L-alanine in the cytosol. UDP-N-acetylmuramate:L-alanine ligase (ADP-forming) (EC 6.3.2.8), encoded by murC [PA4411]. PROTEIN_ASSOCIATION: MurC
PROTEIN_CLASS: 6.3.2.8
SOURCE: iMO1056|Opt208964
DGR: -6.35
DGR_ERROR: 0.86
KEGG: R03193
METACYC: UDP-NACMUR-ALA-LIG-RXN.c
BIGG: UAMAS
IMO1056: UAMAS
KEGG_PATHWAY: D-Glutamine and D-glutamate metabolism|Peptidoglycan biosynthesis
METACYC_PATHWAY: Acetylmuramoyl-Pentapeptide-Biosynthesis|Antibiotic-Resistance|Biosynthesis|Cell-Structure-Biosynthesis|Cell-Wall-Biosynthesis|Detoxification|PEPTIDOGLYCANSYN-PWY|PWY-5265|PWY-6385|PWY-6386|PWY-6387|PWY-6470|PWY-6471|Peptidoglycan-Biosynthesis
MODELSEED_PATHWAY: Scenario:Peptidoglycan Biosynthesis 2/UDP N acetylglucosamine to
- ATP + NH3 + Undecaprenyl-diphospho-N-acetylmuramoyl-(N-acetylglucosamine)-L-alanyl-D-glutamyl-L-lysyl-D-alanyl-D-alanine => ADP + Phosphate + H+ + Undecaprenyl-diphospho-N-acetylmuramoyl-(N-acetylglucosamine)-L-alanyl-D-glutaminyl-L-lysyl-D-alanyl-D-alanine in the cytosol. Undecaprenyl-diphospho-N-acetylmuramoyl-(N-acetylglucosamine)- (EC 6.3.1.2), encoded by glnA [PA5119]. PROTEIN_ASSOCIATION: Glnull
PROTEIN_CLASS: 6.3.1.2
SOURCE: Opt208964
DGR: -44.53
DGR_ERROR: 0.72
KEGG: null
METACYC: null
BIGG: GLNSP1
IMO1056: null
KEGG_PATHWAY: null
METACYC_PATHWAY: null
MODELSEED_PATHWAY: null
REFERENCES: null
- ATP + NH3 + Undecaprenyl-diphospho-N-acetylmuramoyl-(N-acetylglucosamine)-L-alanyl-gamma-D-glutamyl-L-lysyl-D-alanyl-D-alanine => ADP + Phosphate + H+ + Undecaprenyl-diphospho-N-acetylmuramoyl-(N-acetylglucosamine)-L-alanyl-D-isoglutaminyl-L-lysyl-D-alanyl-D-alanine in the cytosol. Undecaprenyl-diphospho-N-acetylmuramoyl-(N-acetylglucosamine)- (EC 6.3.5.-), encoded by glnA [PA5119]. PROTEIN_ASSOCIATION: Glnull
PROTEIN_CLASS: 6.3.1.2
SOURCE: Opt208964
DGR: -2.09
DGR_ERROR: 0.89
KEGG: R05030
METACYC: null
BIGG: null
IMO1056: null
KEGG_PATHWAY: Peptidoglycan biosynthesis
METACYC_PATHWAY: null
MODELSEED_PATHWAY: Scenario:Peptidoglycan Biosynthesis 2/UDP N acetylglucosamine to UDP N acetylmuramate;Scenario:Peptidoglycan Biosynthesis 2/UDP N acetylmuramate to UDP N acetylmuramoyl plus more
REFERENCES: null
- ATP + Undecaprenol => ADP + Undecaprenylphosphate in the cytosol. ATP:undecaprenol phosphotransferase (EC 2.7.1.66), encoded by bacA [PA1959]. PROTEIN_ASSOCIATION: BacA
PROTEIN_CLASS: 2.7.1.66
SOURCE: iMO1056
DGR: -14.03
DGR_ERROR: 0.24
KEGG: R05626
METACYC: UNDECAPRENOL-KINASE-RXN.c
BIGG: UDCPK
IMO1056: UDCPK
KEGG_PATHWAY: Peptidoglycan biosynthesis
METACYC_PATHWAY: null
MODELSEED_PATHWAY: null
REFERENCES: null
- H2O + N-Acetyl-D-glucosamine(anhydrous)N-Acetylmuramyl-tetrapeptide => L-alanine-D-glutamate-meso-2,6-diaminoheptanedioate-D-alanine + N-Acetyl-D-glucosamine(anhydrous)N-Acetylmuramic acid in the cytosol. N-Acetyl-D-glucosamine(anhydrous)N-Acetylmuramyl-tetrapeptide amidase, encoded by (ampDh3 [PA0807]) or (ampD [PA4522]) or (ampDh2 [PA5485]). PROTEIN_ASSOCIATION: AmpD or AmpDh2 or AmpDh3
PROTEIN_CLASS: 3.5.1.28
SOURCE: Curation
DGR: null
DGR_ERROR: null
KEGG: null
METACYC: null
BIGG: AGM4PApp
IMO1056: null
KEGG_PATHWAY: null
METACYC_PATHWAY: null
MODELSEED_PATHWAY: null
REFERENCES: null
- H2O + L-alanine-D-glutamate-meso-2,6-diaminoheptanedioate-D-alanine => D-Alanine + L-alanine-D-glutamate-meso-2,6-diaminoheptanedioate in the cytosol. tetrapeptide L,D-carboxypeptidase, encoded by PA5198. PROTEIN_ASSOCIATION: PA5198
PROTEIN_CLASS: null
SOURCE: Curation
DGR: 300.97
DGR_ERROR: 2.16
KEGG: null
METACYC: null
BIGG: 4PCPpp
IMO1056: null
KEGG_PATHWAY: null
METACYC_PATHWAY: null
MODELSEED_PATHWAY: null
REFERENCES: null
- H2O + L-alanine-D-glutamate-meso-2,6-diaminoheptanedioate => meso-2,6-Diaminopimelate + L-alanine-D-glutamate in the cytosol. L-alanyl-gamma-D-glutamyl-meso-diaminopimelate hydrolase, no gene assigned. PROTEIN_ASSOCIATION: null
PROTEIN_CLASS: null
SOURCE: Curation
DGR: -301.89
DGR_ERROR: 1.34
KEGG: null
METACYC: null
BIGG: LADGMDH
IMO1056: null
KEGG_PATHWAY: null
METACYC_PATHWAY: null
MODELSEED_PATHWAY: null
REFERENCES: null
- H2O + N-Acetyl-D-glucosamine(anhydrous)N-Acetylmuramic acid => N-Acetyl-D-glucosamine + 1,6-anhydrous-N-Acetylmuramate in the cytosol. N-Acetyl-D-glucosamine(anhydrous)N-Acetylmuramyl beta -1,4-N-acetylglucosaminidase, encoded by nagZ [PA3005]. PROTEIN_ASSOCIATION: NagZ
PROTEIN_CLASS: null
SOURCE: Curation
DGR: -155.94
DGR_ERROR: 1.71
KEGG: null
METACYC: null
BIGG: AGMH
IMO1056: null
KEGG_PATHWAY: null
METACYC_PATHWAY: null
MODELSEED_PATHWAY: null
REFERENCES: null
- H2O + ATP + 1,6-anhydrous-N-Acetylmuramate => ADP + MurNAc 6-phosphate in the cytosol. 1,6-anhydrous-N-Acetylmuramate kinase, encoded by PA0666. PROTEIN_ASSOCIATION: PA0666
PROTEIN_CLASS: null
SOURCE: Curation
DGR: -233.34
DGR_ERROR: 1.73
KEGG: null
METACYC: null
BIGG: ANHMK
IMO1056: null
KEGG_PATHWAY: null
METACYC_PATHWAY: null
MODELSEED_PATHWAY: null
REFERENCES: null
- H2O + MurNAc 6-phosphate => D-Lactate + N-Acetyl-D-glucosamine 6-phosphate in the cytosol. N-acetylmuramate 6-phosphate hydrolase (EC 4.2.1.126), no gene assigned. PROTEIN_ASSOCIATION: null
PROTEIN_CLASS: 4.2.1.126
SOURCE: Curation
DGR: -3.11
DGR_ERROR: 0.69
KEGG: R08555
METACYC: null
BIGG: ACM6PH
IMO1056: null
KEGG_PATHWAY: Amino sugar and nucleotide sugar metabolism
METACYC_PATHWAY: null
MODELSEED_PATHWAY: null
REFERENCES: null
- H2O + N-Acetyl-D-glucosamine(anhydrous)N-Acetylmuramyl-tetrapeptide => D-Alanine + N-Acetyl-D-glucosamine(anhydrous)N-Acetylmuramyl-tripeptide in the cytosol. N-Acetyl-D-glucosamine(anhydrous)N-Acetylmuramyl-tetrapeptide L,D-carboxypeptidase, encoded by PA5198. PROTEIN_ASSOCIATION: PA5198
PROTEIN_CLASS: null
SOURCE: Curation
DGR: null
DGR_ERROR: null
KEGG: null
METACYC: null
BIGG: AGM4PCPpp
IMO1056: null
KEGG_PATHWAY: null
METACYC_PATHWAY: null
MODELSEED_PATHWAY: null
REFERENCES: null
- H2O + N-Acetyl-D-glucosamine(anhydrous)N-Acetylmuramyl-tripeptide => L-alanine-D-glutamate-meso-2,6-diaminoheptanedioate + N-Acetyl-D-glucosamine(anhydrous)N-Acetylmuramic acid in the cytosol. N-Acetyl-D-glucosamine(anhydrous)N-Acetylmuramyl-tripeptide amidase, encoded by (ampDh3 [PA0807]) or (ampD [PA4522]) or (ampDh2 [PA5485]). PROTEIN_ASSOCIATION: AmpD or AmpDh2 or AmpDh3
PROTEIN_CLASS: 3.5.1.28
SOURCE: Curation
DGR: 677.82
DGR_ERROR: 4.4
KEGG: null
METACYC: null
BIGG: AGM3PApp
IMO1056: null
KEGG_PATHWAY: null
METACYC_PATHWAY: null
MODELSEED_PATHWAY: null
REFERENCES: null
- H2O + N-Acetyl-D-glucosamine(anhydrous)N-Acetylmuramyl-tripeptide => N-Acetyl-D-glucosamine + 1,6-anhydrous-N-Acetylmuramyl-tripeptide in the cytosol. N-Acetyl-D-glucosamine(anhydrous)N-Acetylmuramyl-tripeptide beta -1,4-N-acetylglucosaminidase, encoded by PA5198. PROTEIN_ASSOCIATION: PA5198
PROTEIN_CLASS: null
SOURCE: Curation
DGR: 3.81
DGR_ERROR: 0.9
KEGG: null
METACYC: null
BIGG: AGM3PH
IMO1056: null
KEGG_PATHWAY: null
METACYC_PATHWAY: null
MODELSEED_PATHWAY: null
REFERENCES: null
- H2O + 1,6-anhydrous-N-Acetylmuramyl-tripeptide => L-alanine-D-glutamate-meso-2,6-diaminoheptanedioate + 1,6-anhydrous-N-Acetylmuramate in the cytosol. anhydrous-N-Acetylmuramyl-tripeptide amidase, encoded by (ampDh3 [PA0807]) or (ampD [PA4522]) or (ampDh2 [PA5485]). PROTEIN_ASSOCIATION: AmpD or AmpDh2 or AmpDh3
PROTEIN_CLASS: 3.5.1.28
SOURCE: Curation
DGR: 518.07
DGR_ERROR: 3.15
KEGG: null
METACYC: null
BIGG: AM3PA
IMO1056: null
KEGG_PATHWAY: null
METACYC_PATHWAY: null
MODELSEED_PATHWAY: null
REFERENCES: null
- H2O + N-Acetyl-D-glucosamine(anhydrous)N-Acetylmuramyl-tetrapeptide => N-Acetyl-D-glucosamine + 1,6-anhydrous-N-Acetylmuramyl-tetrapeptide in the cytosol. N-Acetyl-D-glucosamine(anhydrous)N-Acetylmuramyl-tetrapeptide beta -1,4-N-acetylglucosaminidase, encoded by PA5198. PROTEIN_ASSOCIATION: PA5198
PROTEIN_CLASS: null
SOURCE: Curation
DGR: null
DGR_ERROR: null
KEGG: null
METACYC: null
BIGG: AGM4PH
IMO1056: null
KEGG_PATHWAY: null
METACYC_PATHWAY: null
MODELSEED_PATHWAY: null
REFERENCES: null
- H2O + 1,6-anhydrous-N-Acetylmuramyl-tetrapeptide => L-alanine-D-glutamate-meso-2,6-diaminoheptanedioate-D-alanine + 1,6-anhydrous-N-Acetylmuramate in the cytosol. anhydrous-N-Acetylmuramyl-tetrapeptide amidase, encoded by (ampDh3 [PA0807]) or (ampD [PA4522]) or (ampDh2 [PA5485]). PROTEIN_ASSOCIATION: AmpD or AmpDh2 or AmpDh3
PROTEIN_CLASS: 3.5.1.28
SOURCE: Curation
DGR: 216.64
DGR_ERROR: 1.97
KEGG: null
METACYC: null
BIGG: AM4PA
IMO1056: null
KEGG_PATHWAY: null
METACYC_PATHWAY: null
MODELSEED_PATHWAY: null
REFERENCES: null
- H2O + 1,6-anhydrous-N-Acetylmuramyl-tetrapeptide => D-Alanine + 1,6-anhydrous-N-Acetylmuramyl-tripeptide in the cytosol. anhydrous-N-Acetylmuramyl-tetrapeptide L,D-carboxypeptidase, encoded by PA5198. PROTEIN_ASSOCIATION: PA5198
PROTEIN_CLASS: 3.4.17.13
SOURCE: Curation
DGR: -0.46
DGR_ERROR: 0.85
KEGG: null
METACYC: null
BIGG: AM4PCP
IMO1056: null
KEGG_PATHWAY: null
METACYC_PATHWAY: null
MODELSEED_PATHWAY: null
REFERENCES: null
- H2O + Bactoprenyl diphosphate => Phosphate + H+ + Undecaprenylphosphate in the periplasm. Undecaprenyl diphosphate phosphohydrolase (periplasm), encoded by (bacA [PA1959]) or (PA4011). PROTEIN_ASSOCIATION: BacA or PA4011
PROTEIN_CLASS: 3.6.1.27
SOURCE: Curation
DGR: null
DGR_ERROR: null
KEGG: R05627
METACYC: null
BIGG: null
IMO1056: null
KEGG_PATHWAY: null
METACYC_PATHWAY: null
MODELSEED_PATHWAY: null
REFERENCES: null
- ATP + NH3 + Undecaprenyl-diphospho-N-acetylmuramoyl--N-acetylglucosamine-L-ala-D-glu-meso-2-6-diaminopimeloyl-D-ala-D-ala => ADP + Phosphate + H+ + Undecaprenyl-diphospho-N-acetylmuramoyl-(N-acetylglucosamine)-L-alanyl-D-glutaminyl-meso-2,6-diaminopimeloyl-D-alanyl-D-alanine in the cytosol. Undecaprenyl-diphospho-N-acetylmuramoyl-(N-acetylglucosamine)- (EC 6.3.1.2), encoded by glnA [PA5119]. PROTEIN_ASSOCIATION: Glnull
PROTEIN_CLASS: 6.3.1.2
SOURCE: Opt208964
DGR: 786.9
DGR_ERROR: 8.2
KEGG: null
METACYC: null
BIGG: GLNSP3
IMO1056: null
KEGG_PATHWAY: null
METACYC_PATHWAY: null
MODELSEED_PATHWAY: null
REFERENCES: null
- Bactoprenyl diphosphate + Peptidoglycan polymer (n subunits) <=> Undecaprenyl-diphospho-N-acetylmuramoyl--N-acetylglucosamine-L-ala-D-glu-meso-2-6-diaminopimeloyl-D-ala-D-ala + Peptidoglycan polymer (n-1 subunits) in the cytosol. Peptidoglycan subunit synthesis, encoded by PA0581 and plsX [PA2969] and plsB [PA3673]. PROTEIN_ASSOCIATION: PlsX and PA0581 and PlsB
PROTEIN_CLASS: 2.3.1.15
SOURCE: Opt208964
DGR: -1.7
DGR_ERROR: 0.632032
KEGG: null
METACYC: null
BIGG: null
IMO1056: null
KEGG_PATHWAY: null
METACYC_PATHWAY: null
MODELSEED_PATHWAY: null
REFERENCES: null
- Undecaprenyl-diphospho-N-acetylmuramoyl--N-acetylglucosamine-L-ala-D-glu-meso-2-6-diaminopimeloyl-D-ala-D-ala [cytosol] + two linked disacharide pentapeptide murein units (uncrosslinked, middle of chain) [periplasm] => Bactoprenyl diphosphate [cytosol] + three linked disacharide pentapeptide murein units (uncrosslinked, middle of chain) [periplasm]. murein polymerizing transglycosylase 2 (three linked units), encoded by (PA0378 and PA4562 and mrcB [PA4700]) or (PA0378 and PA4562 and ponA [PA5045]). PROTEIN_ASSOCIATION: (McrB or PonA) and MviN and MtgA
PROTEIN_CLASS: 2.4.1.129
SOURCE: Curation
DGR: null
DGR_ERROR: null
KEGG: R03905
METACYC: null
BIGG: MPTG2
IMO1056: null
KEGG_PATHWAY: null
METACYC_PATHWAY: null
MODELSEED_PATHWAY: null
REFERENCES: null
- H2O + Bactoprenyl diphosphate => Phosphate + H+ + Undecaprenylphosphate in the cytosol. Undecaprenyl-diphosphate phosphohydrolase (cytoplasm) (EC 3.6.1.27), encoded by (bacA [PA1959]) or (PA4011). PROTEIN_ASSOCIATION: BacA or PA4011
PROTEIN_CLASS: 3.6.1.27
SOURCE: iMO1056|Opt208964
DGR: -16.35
DGR_ERROR: 0.72
KEGG: R05627
METACYC: UNDECAPRENYL-DIPHOSPHATASE-RXN.c
BIGG: UDCPDP
IMO1056: UDCPDP
KEGG_PATHWAY: Peptidoglycan biosynthesis
METACYC_PATHWAY: null
MODELSEED_PATHWAY: null
REFERENCES: null
- three linked disacharide pentapeptide murein units (uncrosslinked, middle of chain) => 2 D-Alanine + three disacharide linked murein units (pentapeptide crosslinked tetrapeptide (A2pm->D-ala) tetrapeptide corsslinked tetrapeptide (A2pm->D-ala)) (middle of chain) in the periplasm. murein crosslinking transpeptidase 1A:(A2pm->D-ala) (periplasm), encoded by (PA0378 and PA4562 and mrcB [PA4700]) or (PA0378 and PA4562 and ponA [PA5045]). PROTEIN_ASSOCIATION: (McrB or PonA) and MviN and MtgA
PROTEIN_CLASS: 2.4.1.129
SOURCE: Curation
DGR: 0
DGR_ERROR: 2
KEGG: null
METACYC: null
BIGG: MCTP2App
IMO1056: null
KEGG_PATHWAY: null
METACYC_PATHWAY: null
MODELSEED_PATHWAY: null
REFERENCES: null
- H2O + three disacharide linked murein units (pentapeptide crosslinked tetrapeptide (A2pm->D-ala) tetrapeptide corsslinked tetrapeptide (A2pm->D-ala)) (middle of chain) => D-Alanine + three disacharide linked murein units (tetrapeptide crosslinked tetrapeptide (A2pm->D-ala) & tetrapeptide corsslinked tetrapeptide (A2pm->D-ala)) (middle of chain) in the periplasm. murein D,D-carboxypeptidase (murein5px4px4p) (periplasm) (EC 3.4.16.4), encoded by (PA3047) or (dacC [PA3999]). PROTEIN_ASSOCIATION: PA3047 or DacC
PROTEIN_CLASS: 3.4.16.4
SOURCE: Curation
DGR: 1825.3
DGR_ERROR: 16.65
KEGG: null
METACYC: null
BIGG: MDDCP2pp
IMO1056: null
KEGG_PATHWAY: null
METACYC_PATHWAY: null
MODELSEED_PATHWAY: null
REFERENCES: null
- H2O + three disacharide linked murein units (tetrapeptide crosslinked tetrapeptide (A2pm->D-ala) & tetrapeptide corsslinked tetrapeptide (A2pm->D-ala)) (middle of chain) => three disacharide linked murein units (tetrapeptide crosslinked tetrapeptide (A2pm->D-ala), one uncrosslinked tetrapaptide) (middle of chain) in the periplasm. murein D,D-endopeptidase (murein4px4px4p) (periplasm), encoded by pbpG [PA0869]. PROTEIN_ASSOCIATION: PbpG
PROTEIN_CLASS: null
SOURCE: Curation
DGR: -1826.22
DGR_ERROR: 15.63
KEGG: null
METACYC: null
BIGG: MDDEP4pp
IMO1056: null
KEGG_PATHWAY: null
METACYC_PATHWAY: null
MODELSEED_PATHWAY: null
REFERENCES: null
- three disacharide linked murein units (tetrapeptide crosslinked tetrapeptide (A2pm->D-ala), one uncrosslinked tetrapaptide) (middle of chain) => N-Acetyl-D-glucosamine(anhydrous)N-Acetylmuramyl-tetrapeptide + two disacharide linked murein units, tetrapeptide corsslinked tetrapeptide (A2pm->D-ala) (middle of chain) in the periplasm. murein lytic transglycosylase (murein4px4p4p) (periplasm), encoded by (PA1171) or (PA1222) or (PA3020) or (PA3764) or (PA3992) or (sltB1 [PA4001]) or (mltB1 [PA4444]). PROTEIN_ASSOCIATION: PA1222 or PA3020 or PA3764 or MltB1 or SltB1 or PA1171 or PA3992
PROTEIN_CLASS: null
SOURCE: Curation
DGR: null
DGR_ERROR: null
KEGG: null
METACYC: null
BIGG: MLTGY4pp
IMO1056: null
KEGG_PATHWAY: null
METACYC_PATHWAY: null
MODELSEED_PATHWAY: null
REFERENCES: null
- H2O + N-Acetyl-D-glucosamine(anhydrous)N-Acetylmuramyl-tetrapeptide => D-Alanine + N-Acetyl-D-glucosamine(anhydrous)N-Acetylmuramyl-tripeptide in the periplasm. N-Acetyl-D-glucosamine(anhydrous)N-Acetylmuramyl-tetrapeptide L,D-carboxypeptidase (periplasm), no gene assigned. PROTEIN_ASSOCIATION: null
PROTEIN_CLASS: null
SOURCE: Curation
DGR: null
DGR_ERROR: null
KEGG: null
METACYC: null
BIGG: null
IMO1056: null
KEGG_PATHWAY: null
METACYC_PATHWAY: null
MODELSEED_PATHWAY: null
REFERENCES: null
- H2O + N-Acetyl-D-glucosamine(anhydrous)N-Acetylmuramyl-tripeptide => L-alanine-D-glutamate-meso-2,6-diaminoheptanedioate + N-Acetyl-D-glucosamine(anhydrous)N-Acetylmuramic acid in the periplasm. N-Acetyl-D-glucosamine(anhydrous)N-Acetylmuramyl-tripeptide amidase (periplasm), encoded by (amiB [PA4947]) or (amiA [PA5538]). PROTEIN_ASSOCIATION: AmiA or AmiB
PROTEIN_CLASS: 3.5.1.28
SOURCE: Curation
DGR: null
DGR_ERROR: null
KEGG: null
METACYC: null
BIGG: null
IMO1056: null
KEGG_PATHWAY: null
METACYC_PATHWAY: null
MODELSEED_PATHWAY: null
REFERENCES: null
- H2O + N-Acetyl-D-glucosamine(anhydrous)N-Acetylmuramyl-tetrapeptide => L-alanine-D-glutamate-meso-2,6-diaminoheptanedioate-D-alanine + N-Acetyl-D-glucosamine(anhydrous)N-Acetylmuramic acid in the periplasm. N-Acetyl-D-glucosamine(anhydrous)N-Acetylmuramyl-tetrapeptide amidase (periplasm), encoded by (amiB [PA4947]) or (amiA [PA5538]). PROTEIN_ASSOCIATION: AmiA or AmiB
PROTEIN_CLASS: 3.5.1.28
SOURCE: Curation
DGR: null
DGR_ERROR: null
KEGG: null
METACYC: null
BIGG: null
IMO1056: null
KEGG_PATHWAY: null
METACYC_PATHWAY: null
MODELSEED_PATHWAY: null
REFERENCES: null
- H2O + L-alanine-D-glutamate-meso-2,6-diaminoheptanedioate-D-alanine => D-Alanine + L-alanine-D-glutamate-meso-2,6-diaminoheptanedioate in the periplasm. Tetrapeptide L,D-carboxypeptidase (periplasm), no gene assigned. PROTEIN_ASSOCIATION: null
PROTEIN_CLASS: null
SOURCE: Curation
DGR: null
DGR_ERROR: null
KEGG: null
METACYC: null
BIGG: null
IMO1056: null
KEGG_PATHWAY: null
METACYC_PATHWAY: null
MODELSEED_PATHWAY: null
REFERENCES: null
- H2O + two disacharide linked murein units, tetrapeptide corsslinked tetrapeptide (A2pm->D-ala) (middle of chain) => two linked disacharide tetrapeptide murein units (uncrosslinked, middle of chain) in the periplasm. murein D,D-endopeptidase (murein4px4p) (periplasm), encoded by pbpG [PA0869]. PROTEIN_ASSOCIATION: PbpG
PROTEIN_CLASS: null
SOURCE: Curation
DGR: -0.46
DGR_ERROR: 0.85
KEGG: null
METACYC: null
BIGG: MDDEP1pp
IMO1056: null
KEGG_PATHWAY: null
METACYC_PATHWAY: null
MODELSEED_PATHWAY: null
REFERENCES: null
- two linked disacharide tetrapeptide murein units (uncrosslinked, middle of chain) => 2 N-Acetyl-D-glucosamine(anhydrous)N-Acetylmuramyl-tetrapeptide in the periplasm. murein lytic transglycosylase (murein4p4p) (periplasm), encoded by (PA1171) or (PA1222) or (PA3020) or (PA3764) or (PA3992) or (sltB1 [PA4001]) or (mltB1 [PA4444]). PROTEIN_ASSOCIATION: PA1222 or PA3020 or PA3764 or MltB1 or SltB1 or PA1171 or PA3992
PROTEIN_CLASS: null
SOURCE: Curation
DGR: null
DGR_ERROR: null
KEGG: null
METACYC: null
BIGG: MLTGY1pp
IMO1056: null
KEGG_PATHWAY: null
METACYC_PATHWAY: null
MODELSEED_PATHWAY: null
REFERENCES: null
- H2O + two linked disacharide tetrapeptide murein units (uncrosslinked, middle of chain) => D-Alanine + two linked disacharide tetrapeptide and tripeptide murein units (uncrosslinked, middle of chain) in the periplasm. murein L,D-carboxypeptidase (murein4p4p) (periplasm) (EC 3.4.17.13), encoded by (PA3047) or (dacC [PA3999]). PROTEIN_ASSOCIATION: PA3047 or DacC
PROTEIN_CLASS: 3.4.16.4
SOURCE: Curation
DGR: -0.463
DGR_ERROR: 0.848213
KEGG: null
METACYC: null
BIGG: MLDCP1Bpp
IMO1056: null
KEGG_PATHWAY: null
METACYC_PATHWAY: null
MODELSEED_PATHWAY: null
REFERENCES: null
- H2O + two linked disacharide tetrapeptide and tripeptide murein units (uncrosslinked, middle of chain) => D-Alanine + two linked disacharide tripeptide murein units (uncrosslinked, middle of chain) in the periplasm. Murein L,D-carboxypeptidase (murein4p3p) (periplasm), no gene assigned. PROTEIN_ASSOCIATION: null
PROTEIN_CLASS: 3.4.17.13
SOURCE: Curation
DGR: -311.69
DGR_ERROR: 0.66
KEGG: null
METACYC: null
BIGG: LPLIPAL2ATE180
IMO1056: null
KEGG_PATHWAY: null
METACYC_PATHWAY: null
MODELSEED_PATHWAY: null
REFERENCES: null
- two linked disacharide tripeptide murein units (uncrosslinked, middle of chain) => 2 N-Acetyl-D-glucosamine(anhydrous)N-Acetylmuramyl-tripeptide in the periplasm. murein lytic transglycosylase (murein3p3p) (periplasm), encoded by (PA1171) or (PA1222) or (PA3020) or (PA3764) or (PA3992) or (sltB1 [PA4001]) or (mltB1 [PA4444]). PROTEIN_ASSOCIATION: PA1222 or PA3020 or PA3764 or MltB1 or SltB1 or PA1171 or PA3992
PROTEIN_CLASS: null
SOURCE: Curation
DGR: -7.82
DGR_ERROR: 0.77
KEGG: null
METACYC: null
BIGG: MLTGY3pp
IMO1056: null
KEGG_PATHWAY: null
METACYC_PATHWAY: null
MODELSEED_PATHWAY: null
REFERENCES: null
- two linked disacharide tetrapeptide and tripeptide murein units (uncrosslinked, middle of chain) => N-Acetyl-D-glucosamine(anhydrous)N-Acetylmuramyl-tripeptide + N-Acetyl-D-glucosamine(anhydrous)N-Acetylmuramyl-tetrapeptide in the periplasm. murein lytic transglycosylase (murein4p3p) (periplasm), encoded by (PA1171) or (PA1222) or (PA3020) or (PA3764) or (PA3992) or (sltB1 [PA4001]) or (mltB1 [PA4444]). PROTEIN_ASSOCIATION: PA1222 or PA3020 or PA3764 or MltB1 or SltB1 or PA1171 or PA3992
PROTEIN_CLASS: null
SOURCE: Curation
DGR: null
DGR_ERROR: null
KEGG: null
METACYC: null
BIGG: MLTGY2pp
IMO1056: null
KEGG_PATHWAY: null
METACYC_PATHWAY: null
MODELSEED_PATHWAY: null
REFERENCES: null
- 2 Undecaprenyl-diphospho-N-acetylmuramoyl--N-acetylglucosamine-L-ala-D-glu-meso-2-6-diaminopimeloyl-D-ala-D-ala [cytosol] => 2 H+ [cytosol] + 2 Bactoprenyl diphosphate [cytosol] + two linked disacharide pentapeptide murein units (uncrosslinked, middle of chain) [periplasm]. Peptidoglycan subunit synthesis, encoded by (PA0378 and PA4562 and mrcB [PA4700]) or (PA0378 and PA4562 and ponA [PA5045]). PROTEIN_ASSOCIATION: (McrB or PonA) and MviN and MtgA
PROTEIN_CLASS: 2.4.1.129
SOURCE: Curation
DGR: -11.22
DGR_ERROR: 1.20597
KEGG: R03905
METACYC: null
BIGG: null
IMO1056: null
KEGG_PATHWAY: null
METACYC_PATHWAY: null
MODELSEED_PATHWAY: null
REFERENCES: null
- two linked disacharide pentapeptide murein units (uncrosslinked, middle of chain) => D-Alanine + two disacharide linked murein units, pentapeptide crosslinked tetrapeptide (A2pm->D-ala) (middle of chain) in the periplasm. murein crosslinking transpeptidase 1A:(A2pm->D-ala) (periplasm), encoded by (pbpC [PA2272]) or (pbpA [PA4003]) or (ftsI [PA4418]) or (mrcB [PA4700]) or (ponA [PA5045]). PROTEIN_ASSOCIATION: MrcB or PonA or PbpC or FtsI or PbpA
PROTEIN_CLASS: null
SOURCE: Curation
DGR: null
DGR_ERROR: null
KEGG: null
METACYC: null
BIGG: MCTP1App
IMO1056: null
KEGG_PATHWAY: null
METACYC_PATHWAY: null
MODELSEED_PATHWAY: null
REFERENCES: null
- H2O + two disacharide linked murein units, pentapeptide crosslinked tetrapeptide (A2pm->D-ala) (middle of chain) => D-Alanine + two disacharide linked murein units, tripeptide crosslinked tetrapeptide (A2pm->D-ala) (middle of chain) in the periplasm. Murein L,D-carboxypeptidase (murein5px4p) (periplasm), no gene assigned. PROTEIN_ASSOCIATION: null
PROTEIN_CLASS: 3.4.17.13
SOURCE: Curation
DGR: -311.69
DGR_ERROR: 0.66
KEGG: null
METACYC: null
BIGG: LPLIPAL2ATE141
IMO1056: null
KEGG_PATHWAY: null
METACYC_PATHWAY: null
MODELSEED_PATHWAY: null
REFERENCES: null
- H2O + two disacharide linked murein units, tripeptide crosslinked tetrapeptide (A2pm->D-ala) (middle of chain) => two linked disacharide tetrapeptide and tripeptide murein units (uncrosslinked, middle of chain) in the periplasm. murein D,D-endopeptidase (murein3px4p) (periplasm), encoded by pbpG [PA0869]. PROTEIN_ASSOCIATION: PbpG
PROTEIN_CLASS: null
SOURCE: Curation
DGR: -0.46
DGR_ERROR: 0.85
KEGG: null
METACYC: null
BIGG: MDDEP2pp
IMO1056: null
KEGG_PATHWAY: null
METACYC_PATHWAY: null
MODELSEED_PATHWAY: null
REFERENCES: null
- H2O + two disacharide linked murein units, pentapeptide crosslinked tetrapeptide (A2pm->D-ala) (middle of chain) => D-Alanine + two disacharide linked murein units, tetrapeptide corsslinked tetrapeptide (A2pm->D-ala) (middle of chain) in the periplasm. murein D,D-carboxypeptidase (murein5px4p) (periplasm) (EC 3.4.16.4), encoded by (PA3047) or (dacC [PA3999]). PROTEIN_ASSOCIATION: PA3047 or DacC
PROTEIN_CLASS: 3.4.16.4
SOURCE: Curation
DGR: 1238.37
DGR_ERROR: 11.04
KEGG: null
METACYC: null
BIGG: MDDCP1pp
IMO1056: null
KEGG_PATHWAY: null
METACYC_PATHWAY: null
MODELSEED_PATHWAY: null
REFERENCES: null
- H2O + two disacharide linked murein units, pentapeptide crosslinked tetrapeptide (A2pm->D-ala) (middle of chain) => two linked disacharide pentapeptide and tetrapeptide murein units (uncrosslinked, middle of chain) in the periplasm. murein D,D-endopeptidase (murein5px4p) (periplasm), encoded by pbpG [PA0869]. PROTEIN_ASSOCIATION: PbpG
PROTEIN_CLASS: null
SOURCE: Curation
DGR: null
DGR_ERROR: null
KEGG: null
METACYC: null
BIGG: MDDEP3pp
IMO1056: null
KEGG_PATHWAY: null
METACYC_PATHWAY: null
MODELSEED_PATHWAY: null
REFERENCES: null
- H2O + two linked disacharide pentapeptide and tetrapeptide murein units (uncrosslinked, middle of chain) => D-Alanine + two linked disacharide tetrapeptide murein units (uncrosslinked, middle of chain) in the periplasm. murein D,D-carboxypeptidase (murein5p4p) (periplasm) (EC 3.4.16.4), encoded by (PA3047) or (dacC [PA3999]). PROTEIN_ASSOCIATION: PA3047 or DacC
PROTEIN_CLASS: 3.4.16.4
SOURCE: Curation
DGR: null
DGR_ERROR: null
KEGG: null
METACYC: null
BIGG: MDDCP4pp
IMO1056: null
KEGG_PATHWAY: null
METACYC_PATHWAY: null
MODELSEED_PATHWAY: null
REFERENCES: null
- two linked disacharide pentapeptide murein units (uncrosslinked, middle of chain) => Ala-Ala + two disacharide linked murein units, pentapeptide corsslinked tripeptide (A2pm->A2pm) (middle of chain) in the periplasm. murein crosslinking transpeptidase 1B:(A2pm->A2pm) (periplasm), encoded by (mrcB [PA4700]) or (ponA [PA5045]). PROTEIN_ASSOCIATION: MrcB or Ponull
PROTEIN_CLASS: null
SOURCE: Curation
DGR: null
DGR_ERROR: null
KEGG: null
METACYC: null
BIGG: MCTP1Bpp
IMO1056: null
KEGG_PATHWAY: null
METACYC_PATHWAY: null
MODELSEED_PATHWAY: null
REFERENCES: null
- H2O + two disacharide linked murein units, pentapeptide corsslinked tripeptide (A2pm->A2pm) (middle of chain) => two linked disacharide pentapeptide and tripeptide murein units (uncrosslinked, middle of chain) in the periplasm. murein L,D-endopeptidase (murein5px3p) (periplasm), no gene assigned. PROTEIN_ASSOCIATION: null
PROTEIN_CLASS: null
SOURCE: Curation
DGR: -1239.29
DGR_ERROR: 10.03
KEGG: null
METACYC: null
BIGG: MLDEP2pp
IMO1056: null
KEGG_PATHWAY: null
METACYC_PATHWAY: null
MODELSEED_PATHWAY: null
REFERENCES: null
- H2O + two linked disacharide pentapeptide and tripeptide murein units (uncrosslinked, middle of chain) => D-Alanine + two linked disacharide tetrapeptide and tripeptide murein units (uncrosslinked, middle of chain) in the periplasm. murein D,D-carboxypeptidase (murein5p3p) (periplasm) (EC 3.4.16.4), encoded by (PA3047) or (dacC [PA3999]). PROTEIN_ASSOCIATION: PA3047 or DacC
PROTEIN_CLASS: 3.4.16.4
SOURCE: Curation
DGR: -0.46
DGR_ERROR: 0.85
KEGG: null
METACYC: null
BIGG: MDDCP5pp
IMO1056: null
KEGG_PATHWAY: null
METACYC_PATHWAY: null
MODELSEED_PATHWAY: null
REFERENCES: null
- H2O + two disacharide linked murein units, pentapeptide corsslinked tripeptide (A2pm->A2pm) (middle of chain) => Ala-Ala + two disacharide linked murein units, tripeptide crosslinked tripeptide (A2pm->A2pm) (middle of chain) in the periplasm. murein L,D-carboxypeptidase (murein5px3p) (periplasm) (EC 3.4.17.13), no gene assigned. PROTEIN_ASSOCIATION: null
PROTEIN_CLASS: 3.4.17.13
SOURCE: Curation
DGR: -0.463
DGR_ERROR: 0.848213
KEGG: null
METACYC: null
BIGG: MLDCP3App
IMO1056: null
KEGG_PATHWAY: null
METACYC_PATHWAY: null
MODELSEED_PATHWAY: null
REFERENCES: null
- H2O + two disacharide linked murein units, tripeptide crosslinked tripeptide (A2pm->A2pm) (middle of chain) => two linked disacharide tripeptide murein units (uncrosslinked, middle of chain) in the periplasm. murein L,D-endopeptidase (murein3px3p) (periplasm), no gene assigned. PROTEIN_ASSOCIATION: null
PROTEIN_CLASS: null
SOURCE: Curation
DGR: -0.46
DGR_ERROR: 0.85
KEGG: null
METACYC: null
BIGG: MLDEP1pp
IMO1056: null
KEGG_PATHWAY: null
METACYC_PATHWAY: null
MODELSEED_PATHWAY: null
REFERENCES: null
- H2O + two linked disacharide pentapeptide murein units (uncrosslinked, middle of chain) => Ala-Ala + two linked disacharide pentapeptide and tripeptide murein units (uncrosslinked, middle of chain) in the periplasm. murein L,D-carboxypeptidase (murein5p5p) (periplasm) (EC 3.4.17.13), encoded by (PA1171) or (PA1222) or (PA3020) or (PA3764) or (PA3992) or (sltB1 [PA4001]) or (mltB1 [PA4444]). PROTEIN_ASSOCIATION: PA1222 or PA3020 or PA3764 or MltB1 or SltB1 or PA1171 or PA3992
PROTEIN_CLASS: 3.4.17.13
SOURCE: Curation
DGR: null
DGR_ERROR: null
KEGG: null
METACYC: null
BIGG: MLDCP2App
IMO1056: null
KEGG_PATHWAY: null
METACYC_PATHWAY: null
MODELSEED_PATHWAY: null
REFERENCES: null
- H2O + two linked disacharide pentapeptide murein units (uncrosslinked, middle of chain) => D-Alanine + two linked disacharide pentapeptide and tetrapeptide murein units (uncrosslinked, middle of chain) in the periplasm. murein D,D-carboxypeptidase (murein5p5p) (periplasm) (EC 3.4.16.4), encoded by (PA3047) or (dacC [PA3999]). PROTEIN_ASSOCIATION: PA3047 or DacC
PROTEIN_CLASS: 3.4.16.4
SOURCE: Curation
DGR: -0.463
DGR_ERROR: 0.848213
KEGG: null
METACYC: null
BIGG: MDDCP3pp
IMO1056: null
KEGG_PATHWAY: null
METACYC_PATHWAY: null
MODELSEED_PATHWAY: null
REFERENCES: null

Genes: murI, murA, murD, murE, murB, murC, murF, glnA, murG, bacA, mraY, PA0581, plsX, plsB, PA4011, PA5198, ampDh3, ampD, ampDh2, nagZ, PA0666, pbpC, pbpA, ftsI, mrcB, ponA, PA3047, dacC, pbpG, PA1171, PA1222, PA3020, PA3764, PA3992, sltB1, mltB1, PA0378, PA4562, amiB, amiA